Folate biosynthesis in Streptococcus intermedius (strain JTH08)
Subsystem of Path2Models BMID000000142438, a genome-scale metabolic model of Streptococcus intermedius (strain JTH08). It holds 9 reactions and 3 genes.
The model assigns no subsystems; reactions are grouped by the KEGG pathway of their KEGG reaction, so a group may be only a fragment of its pathway. Arrows are two-way because the pipeline did not curate directions.

- H(+) + NADH(2-) + folate <=> dihydrofolate(2-) + NAD(+) in the intracellular. dihydrofolate:NAD+ oxidoreductase (EC 1.5.1.3), encoded by SCIM_0709.
- H(+) + NADH(2-) + dihydrofolate(2-) <=> (6S)-5,6,7,8-tetrahydrofolate + NAD(+) in the intracellular. 5,6,7,8-tetrahydrofolate:NAD+ oxidoreductase (EC 1.5.1.3), encoded by SCIM_0709.
- 2 H(+) + 2 NADH(2-) + folate <=> (6S)-5,6,7,8-tetrahydrofolate + 2 NAD(+) in the intracellular. 5,6,7,8-tetrahydrofolate:NAD+ oxidoreductase (EC 1.5.1.3), encoded by SCIM_0709.
- H(+) + dihydrofolate(2-) + NADPH <=> NADP(+) + (6S)-5,6,7,8-tetrahydrofolate in the intracellular. 5,6,7,8-tetrahydrofolate:NADP+ oxidoreductase (EC 1.5.1.3), encoded by SCIM_0709.
- H(+) + NADPH + folate <=> dihydrofolate(2-) + NADP(+) in the intracellular. dihydrofolate:NADP+ oxidoreductase (EC 1.5.1.3), encoded by SCIM_0709.
- H(+) + dihydrofolate(2-) + ADP + phosphate <=> ATP + L-glutamate + 7,8-dihydropteroate in the intracellular. 7,8-dihydropteroate:L-glutamate ligase (ADP-forming) (EC 6.3.2.12, 6.3.2.17), encoded by SCIM_1472 or SCIM_1590.
- Tetrahydrofolyl-[Glu](n) + ATP + L-glutamate <=> Tetrahydrofolyl-[Glu](n) + ADP + phosphate in the intracellular. Tetrahydrofolyl-[Glu](n):L-glutamate gamma-ligase (ADP-forming) (EC 6.3.2.17), encoded by SCIM_1472 or SCIM_1590.
- ATP + (6S)-5,6,7,8-tetrahydrofolate + L-glutamate <=> a tetrahydrofolate-glutamate + ADP + phosphate in the intracellular. Tetrahydrofolate:L-glutamate gamma-ligase (ADP-forming) (EC 6.3.2.17), encoded by SCIM_1472 or SCIM_1590.
- 2 H(+) + 2 NADPH + folate <=> 2 NADP(+) + (6S)-5,6,7,8-tetrahydrofolate in the intracellular. 5,6,7,8-tetrahydrofolate:NADP+ oxidoreductase (EC 1.5.1.3), encoded by SCIM_0709.

Genes: SCIM_0709, SCIM_1472, SCIM_1590